A KEGG organism pathway
Organism: Klebsiella pneumoniae KCTC 2242 (Prokaryotes > Bacteria > Enterobacteria > Klebsiella)
The steps and any description are KEGG's general ones. This genome's genes are matched to them by orthology.

Interactions and regulation (reference wiring, genes placed by orthology):
- KPN2242_20285 [qseC] activates KPN2242_20280 [qseB], KPN2242_06400 [kdpE] and KPN2242_17465 [glrR] by phosphorylation.
- KPN2242_17475 [glrK] activates KPN2242_17465 [glrR] by phosphorylation.
- KPN2242_18070 [luxS] is linked to R-THMF (relation type not given).
- R-THMF is linked to KPN2242_20675 [lsrR] (relation type not given).
- KPN2242_20675 [lsrR] represses expression of KPN2242_20670 [lsrA], KPN2242_20655 [lsrB], KPN2242_20665 [lsrC], KPN2242_20660 [lsrD], KPN2242_20650 [lsrF], KPN2242_20645 [lsrG], KPN2242_20680 [lsrK] and KPN2242_20675 [lsrR].
- KPN2242_21730 [crp] induces expression of KPN2242_00210 [zur]/KPN2242_25656 [zur].

Genes:
- KPN2242_18070: S-ribosylhomocysteinase [K07173; EC 4.4.1.21]
- hfq (KPN2242_00905): RNA-binding protein Hfq [K03666]
- KPN2242_09420: anthranilate synthase component I [K01657; EC 4.1.3.27]
- KPN2242_17670: phospho-2-dehydro-3-deoxyheptonate aldolase [K01626; EC 2.5.1.54]
- KPN2242_06610: phospho-2-dehydro-3-deoxyheptonate aldolase [K01626; EC 2.5.1.54]
- KPN2242_13785: phospho-2-dehydro-3-deoxyheptonate aldolase [K01626; EC 2.5.1.54]
- KPN2242_20285: sensor protein QseC [K07645; EC 2.7.13.3]
- KPN2242_20280: DNA-binding transcriptional regulator QseB [K07666]
- KPN2242_17475: sensor histidine kinase [K07711; EC 2.7.13.3]
- KPN2242_17465: response regulator GlrR [K07715]
- KPN2242_06400: two component transcriptional regulator, winged helix family protein [K07667]
- KPN2242_15035: DNA-binding transcriptional activator SdiA [K07782]
- KPN2242_20655: autoinducer 2-binding protein lsrB [K10555]
- KPN2242_20665: autoinducer 2 ABC transporter permease LsrC [K10556]
- KPN2242_20660: putative transport system permease component [K10557]
- KPN2242_20670: autoinducer 2 ABC transporter ATP-binding protein LsrA [K10558]
- KPN2242_20680: autoinducer-2 (AI-2) kinase [K11216; EC 2.7.1.189]
- KPN2242_20675: transcriptional regulator LsrR [K11531]
- KPN2242_20650: autoinducer 2 aldolase [K08321; EC 2.3.1.245]
- KPN2242_20645: autoinducer-2 (AI-2) modifying protein LsrG [K11530; EC 5.3.1.32]
- KPN2242_12550: putative ABC transporter periplasmic binding protein [K02055]
- KPN2242_01700: ABC transporter periplasmic binding protein [K02055]
- KPN2242_12535: spermidine/putrescine ABC transporter membrane protein [K02053]
- KPN2242_01705: ABC transporter, permease subunit [K02053]
- KPN2242_00345: putative ABC transport system permease component [K02053]
- KPN2242_12540: putative transport system permease component [K02054]
- KPN2242_01710: putative binding-protein-dependent transport system membrane protein [K02054]
- KPN2242_00340: ABC transporter, permease protein [K02054]
- KPN2242_12545: putative transport system ATP-binding component [K02052]
- KPN2242_01715: ABC transporter-like protein [K02052]
- KPN2242_03965: ABC transport system periplasmic binding component [K01999]
- KPN2242_14400: high-affinity branched-chain amino acid ABC transporter periplasmic substrate-binding protein [K01999]
- KPN2242_22110: leucine ABC transporter subunit substrate-binding protein LivK [K01999]
- KPN2242_22125: leucine ABC transporter subunit substrate-binding protein LivK [K01999]
- KPN2242_03960: inner-membrane translocator [K01997]
- KPN2242_14395: high-affinity branched-chain amino acid ABC transporter membrane protein [K01997]
- KPN2242_22105: branched-chain amino acid transporter permease subunit LivH [K01997]
- KPN2242_14390: ABC-type high-affinity branched-chain amino acid transport system permease component [K01998]
- livM (KPN2242_22100): leucine/isoleucine/valine transporter permease subunit [K01998]
- KPN2242_03955: ABC transport system permease component [K01998]
- KPN2242_03950: ABC transport system ATP-binding component [K01995]
- KPN2242_14385: hydrophobic amino acid ABC transporter, ATP-binding protein [K01995]
- livG (KPN2242_22095): leucine/isoleucine/valine transporter ATP-binding subunit [K01995]
- KPN2242_14380: ATP-binding component of leucine transport [K01996]
- livF (KPN2242_22090): leucine/isoleucine/valine transporter ATP-binding subunit [K01996]
- KPN2242_03945: ABC transport system ATP-binding component [K01996]
- KPN2242_11565: N-acylhomoserine lactone degredation protein AhlK [K13075; EC 3.1.1.81]
- rcsA (KPN2242_15070): colanic acid capsular biosynthesis activation protein A [K07781]
- KPN2242_14575: long-chain-fatty-acid--CoA ligase [K01897; EC 6.2.1.3]
- KPN2242_21730: DNA-binding transcriptional dual regulator Crp [K10914]
- KPN2242_00210: zinc uptake transcriptional repressor [K09823]
- KPN2242_25656: hypothetical protein [K09823]
- ribA (KPN2242_09495): GTP cyclohydrolase II [K01497; EC 3.5.4.25]
- ribD (KPN2242_04235): bifunctional diaminohydroxyphosphoribosylaminopyrimidine deaminase/5-amino-6-(5-phosphoribosylamino)uracil reductase [K11752; EC 3.5.4.26, 1.1.1.193]
- KPN2242_12480: putative transport protein [K09936]
- KPN2242_23280: RND efflux system, outer membrane lipoprotein, NodT family [K18139]
- KPN2242_10210: putative outer membrane efflux protein [K18139]
- KPN2242_08095: putative extracellular solute-binding protein [K15580]
- KPN2242_14005: oligopeptide ABC transporter substrate-binding protein OppA [K15580]
- KPN2242_09690: putative transport periplasmic protein [K15580]
- oppB (KPN2242_14000): oligopeptide transporter permease [K15581]
- KPN2242_13995: oligopeptide ABC transporter permease OppC [K15582]
- oppD (KPN2242_13990): oligopeptide transporter ATP-binding component [K15583]
- KPN2242_13985: oligopeptide ABC transporter ATP-binding protein OppF [K10823]
- KPN2242_05760: putative ABC transport system periplasmic binding protein [K02035]
- KPN2242_13035: oligopeptide ABC transport system oligopeptide-binding component [K02035]
- KPN2242_19630: putative substrate-binding transport protein [K02035]
- KPN2242_12190: nickel ABC transporter periplasmic substrate-binding protein [K02035]
- KPN2242_15745: putative ABC transport system periplasmic binding protein [K02035]
- KPN2242_25706: putative solute-binding lipoprotein in ABC transporter [K02035]
- KPN2242_05655: extracellular solute-binding family protein 5 [K02035]
- KPN2242_05755: putative ABC transport system permease protein [K02033]
- KPN2242_13040: oligopeptide ABC transport system permease component [K02033]
- KPN2242_19635: membrane protein [K02033]
- KPN2242_12195: peptide ABC transporter membrane protein [K02033]
- KPN2242_15740: putative ABC transport system permease protein [K02033]
- KPN2242_05660: putative binding-protein-dependent transport systems inner membrane component [K02033]
- KPN2242_25716: putative permease [K02033, K02034]
- KPN2242_05750: putative ABC transport system permease component [K02034]
- KPN2242_13045: oligopeptide ABC transport system permease component [K02034]
- KPN2242_19640: Adipeptide/di-oligopeptide/nickel ABC transporter permease subunit [K02034]
- KPN2242_12200: putative ABC transport system permease protein [K02034]
- KPN2242_15735: ABC transporter, permease protein [K02034]
- KPN2242_05665: putative binding-protein-dependent transport systems inner membrane component [K02034]
- KPN2242_12205: putative ATP-binding component of a transport system [K02031, K02032]
- KPN2242_19645: nickel/di-oligopepetide ABC transporter ATP binding protein [K02031]
- KPN2242_05745: putative ABC transport system oligopeptide translocator [K02031]
- KPN2242_25691: ABC transporter, nucleotide binding/ATPase protein [K02031]
- KPN2242_05675: putative ABC transport system ATP-binding protein [K02031]
- KPN2242_15730: putative dipeptide ABC transport system ATP-binding component [K02031]
- KPN2242_13050: oligopeptide ABC transport system ATP-binding component [K02031]
- KPN2242_05740: putative ATP-binding component of a transport system [K02032]
- KPN2242_05670: oligopeptide/dipeptide ABC transporter, ATP-binding protein [K02032]
- KPN2242_19650: putative ABC transport ATP-binding subunit [K02032]
- KPN2242_15725: putative dipeptide ABC transport system ATP-binding component [K02032]
- KPN2242_25696: ABC transporter, ATP-binding protin [K02032]
- KPN2242_13055: ATP-binding protein of oligopeptide ABC transport system [K02032]
- KPN2242_23640: membrane protein insertase [K03217]
- secE (KPN2242_24745): preprotein translocase subunit SecE [K03073]
- secG (KPN2242_21000): preprotein translocase subunit SecG [K03075]
- secY (KPN2242_21510): preprotein translocase subunit SecY [K03076]
- yajC (KPN2242_04195): preprotein translocase subunit YajC [K03210]
- KPN2242_02945: preprotein translocase subunit SecA [K03070; EC 7.4.2.8]
- KPN2242_22160: signal recognition particle-docking protein FtsY [K03110]
- KPN2242_22830: preprotein translocase subunit SecB [K03071]
- KPN2242_17720: signal recognition particle protein [K03106; EC 3.6.5.4]

Compounds on the reference map, across all species:
Oxygen; Orthophosphate; Sulfate; Succinate semialdehyde; 4-Aminobutanoate; L-Noradrenaline; L-Adrenaline; L-Fucose; N-Butyryl-L-homoserine lactone; N-(3-Oxooctanoyl)homoserine lactone; N-Heptanoylhomoserine lactone; N-(3-Hydroxy-7-cis-tetradecenoyl)homoserine lactone; 2-Heptyl-3-hydroxy-quinolone; AI-2; 3',5'-Cyclic diGMP; CAI-1; N-Acyl-L-homoserine lactone; cis-11-Methyl-2-dodecenoic acid; 2-Heptyl-4(1H)-quinolone; N-(4-Coumaroyl)-L-homoserine lactone; (4S)-4-Hydroxy-5-phosphooxypentane-2,3-dione; N-(3-Hydroxybutanoyl)-L-homoserine lactone; N-Hexanoyl-L-homoserine lactone; N-(3-Oxohexanoyl)-L-homoserine lactone; N-Octanoyl-L-homoserine lactone; N-3-Hydroxyoctanoyl-L-homoserine lactone; N-3-Oxo-dodecanoyl-L-homoserine lactone; cis-2-Dodecenoic acid; AIP-1; CSP; CSP; Blp; SHP2; SHP3; cCF10; iCF10; cAD1; iAD1; ComX pheromone; PhrA pentapeptide; PhrC pentapeptide; PhrE pentapeptide; PhrF pentapeptide; PhrG pentapeptide; PhrH pentapeptide; PhrK pentapeptide; NprX peptide; PapR peptide; AIP-2; AIP-3; AIP-4; AgrD peptide; AgrD1 peptide; GBAP; R-THMF

The pathway described above: Quorum sensing - Klebsiella pneumoniae KCTC 2242
KEGG pathway kpo02024
Class: Cellular Processes > Cellular community - prokaryotes

Quorum sensing (QS) is a regulatory system that allows bacteria to share information about cell density and adjust gene expression accordingly. All QS bacteria produce and release chemical signal molecules called autoinducers (AIs) that increase in concentration as a function of cell density. The most commonly studied AIs belong to one of the following three categories: acylated homoserine lactones, also referred to as AI-1, used by Gram-negative bacteria; peptide signals, used by Gram-positive bacteria; and AI-2, used by both Gram-negative and Gram-positive bacteria. QS can be divided into at least 4 steps: production of AIs by the bacterial cell; release of AIs, either actively or passively, into the surrounding environment; recognition of AIs by specific receptors; and leading to changes in gene regulation once they exceed a threshold concentration. The processes controlled by QS include virulence, competence, conjugation, antibiotic production, motility, sporulation, and biofilm formation.

Related pathways:
- Flagellar assembly
